One subsystem of 31753 (SBRG/Pseudomonas_putida_GEMs), a genome-scale metabolic model of an organism or community that the file does not name: 10 reactions and 6 genes.
The model file names no subsystems; reactions are grouped by the subsystem or pathway that their identifiers have in BiGG, VMH, KEGG or MetaCyc, so a group may be only a fragment of its pathway.

1. carboxyspermidine dehydrogenase, EC 1.5.1.43
   L-Aspartate 4-semialdehyde + H+ + NADPH + Putrescine -> Carboxyspermidine + H2O + NADP+  (cytosol)
   Genes: PP_2928

2. carboxynorspermidine decarboxylase, EC 4.1.1, 4.1.1.96
   Carboxyspermidine + H+ -> CO2 + Spermidine  (cytosol)
   Genes: PP_2929

3. Citramalate dehydratase
   Citramalate <-> Citraconate + H2O  (cytosol)
   Genes: leuC and leuD

4. 3-methylmalate hydratase, EC 4.2.1.35
   Citraconate + H2O <-> D-erythro-3-Methylmalate  (cytosol)
   Genes: leuC and leuD

5. 3-methylmalate dehydrogenase, EC 1.1.1
   NAD+ + D-erythro-3-Methylmalate -> 2-methyl-3-oxosuccinate + H+ + NADH  (cytosol)
   Genes: leuB

6. 2-methyl-3-oxosuccinate decarboxylation, EC 4.1.1.3
   2-methyl-3-oxosuccinate + H+ -> 2-Oxobutanoate + CO2  (cytosol)
   Genes: none (spontaneous)

7. Aminopeptidase
   L-alanylglycine + H2O <-> L-Alanine + Glycine  (cytosol)
   Genes: USA300HOU_RS08170

8. Aminopeptidase
   Gly asp L + H2O <-> L-Aspartate + Glycine  (cytosol)
   Genes: USA300HOU_RS08170

9. Aminopeptidase
   Gly glu L + H2O <-> L-Glutamate + Glycine  (cytosol)
   Genes: USA300HOU_RS08170

10. Aminopeptidase
   Gly pro L + H2O -> Glycine + H+ + L-Proline  (cytosol) Closed in the default model.

Genes: PP_2929, PP_2928, leuC, leuD, leuB, USA300HOU_RS08170

Subsystem: Amino Acid Metabolism